EMBL GEMs Megasphaera paucivorans DSM 16981: Glycolysis / Gluconeogenesis
Organism: Megasphaera paucivorans DSM 16981
22 reactions and 33 genes.
The model file names no subsystems; reactions are grouped by the subsystem or pathway that their identifiers have in BiGG, VMH, KEGG or MetaCyc, so a group may be only a fragment of its pathway.

reaction | equation | compartment | EC | gene rule | PMID
ALCD2y: Alcohol dehydrogenase (ethanol, NADP) | Ethanol + NADP+ ⇌ Acetaldehyde + H+ + NADPH | cytosol | 1.1.1.1, 1.1.1.184, 1.1.1.2 | WP_091651089.1 | -
ENO: Enolase | D-Glycerate 2-phosphate ⇌ H2O + Phosphoenolpyruvate | cytosol | 4.2.1.11 | WP_091651352.1 | -
PYK: Pyruvate kinase | ADP + H+ + Phosphoenolpyruvate → ATP + Pyruvate | cytosol | 2.7.1.40 | WP_091650973.1 or WP_091653175.1 | -
LDH_L: L-lactate dehydrogenase | L-Lactate + NAD+ ⇌ H+ + NADH + Pyruvate | cytosol | 1.1.1.27 | WP_091647648.1 | -
PPS: Phosphoenolpyruvate synthase | ATP + H2O + Pyruvate → AMP + 2 H+ + Phosphoenolpyruvate + Phosphate | cytosol | 2.7.9.2 | WP_091651777.1 | -
PEPCK_re: PEPCK re | GTP + Oxaloacetate → CO2 + GDP + Phosphoenolpyruvate | cytosol | 4.1.1.32 | WP_091648959.1 | -
PGM: Phosphoglycerate mutase | D-Glycerate 2-phosphate ⇌ 3-Phospho-D-glycerate | cytosol | 5.4.2.12 | WP_091647321.1 or WP_091648167.1 or WP_091648431.1 or WP_091648540.1 | -
PGK: Phosphoglycerate kinase | 3-Phospho-D-glycerate + ATP ⇌ 3-Phospho-D-glyceroyl phosphate + ADP | cytosol | 2.7.2.3 | WP_091648142.1 | -
GAPD: Glyceraldehyde-3-phosphate dehydrogenase | Glyceraldehyde 3-phosphate + NAD+ + Phosphate ⇌ 3-Phospho-D-glyceroyl phosphate + H+ + NADH | cytosol | 1.2.1.59 | WP_091648147.1 or WP_091648170.1 or WP_091648171.1 | -
GAPDi_nadp: Glyceraldehyde-3-phosphate dehydrogenase (NAD(P)+) (phosphorylating) | 3-Phospho-D-glyceroyl phosphate + H+ + NADPH → Glyceraldehyde 3-phosphate + NADP+ + Phosphate | cytosol | 1.2.1.59 | WP_091648147.1 | -
FBA: Fructose-bisphosphate aldolase | D-Fructose 1,6-bisphosphate ⇌ Dihydroxyacetone phosphate + Glyceraldehyde 3-phosphate | cytosol | 4.1.2.13 | WP_091647643.1 or WP_091648380.1 | -
TPI: Triose-phosphate isomerase | Dihydroxyacetone phosphate ⇌ Glyceraldehyde 3-phosphate | cytosol | 5.3.1.1 | WP_091648140.1 or WP_091648142.1 | -
FBP: Fructose-bisphosphatase | D-Fructose 1,6-bisphosphate + H2O → D-Fructose 6-phosphate + Phosphate | cytosol | 3.1.3.11 | WP_091647495.1 or WP_091648550.1 or WP_091650309.1 | -
PFK: Phosphofructokinase | ATP + D-Fructose 6-phosphate → ADP + D-Fructose 1,6-bisphosphate + H+ | cytosol | 2.7.1.11 | WP_091647645.1 or WP_091649245.1 | -
PGI: Glucose-6-phosphate isomerase | D-Glucose 6-phosphate ⇌ D-Fructose 6-phosphate | cytosol | 5.3.1.9 | WP_091649592.1 | -
G6PP: Glucose-6-phosphate phosphatase | D-Glucose 6-phosphate + H2O → D-Glucose + Phosphate | cytosol | 3.1.3.9 | WP_091648593.1 | -
HEX1: Hexokinase (D-glucose:ATP) | ATP + D-Glucose → ADP + D-Glucose 6-phosphate + H+ | cytosol | 2.7.1.2 | WP_091647691.1 or WP_091650920.1 | -
GLBRAN2: 1,4-alpha-glucan branching enzyme (glycogen -> bglycogen) | Glycogen → Branching glycogen | cytosol | 2.4.1.18 | WP_091647782.1 | -
GLDBRAN2: Glycogen debranching enzyme (bglycogen -> glycogen) | Branching glycogen → Glycogen | cytosol | 2.4.1.18 | - | -
GLCP: Glycogen phosphorylase | Glycogen + Phosphate → D-Glucose 1-phosphate | cytosol | - | WP_091647782.1 or WP_091647783.1 | -
GLGC: Glucose-1-phosphate adenylyltransferase | ATP + D-Glucose 1-phosphate + H+ → ADPglucose + Diphosphate | cytosol | 2.7.7.27 | WP_091647785.1 or WP_091647945.1 | -
GLCS1: Glycogen synthase (ADPGlc) | ADPglucose → ADP + Glycogen + H+ | cytosol | 2.4.1.21 | WP_091647097.1 or WP_091647943.1 | -

Genes: WP_091651089.1, WP_091651352.1, WP_091647643.1, WP_091648380.1, WP_091647495.1, WP_091648550.1, WP_091650309.1, WP_091648593.1, WP_091648147.1, WP_091648170.1, WP_091648171.1, WP_091647782.1, WP_091647783.1, WP_091647097.1, WP_091647943.1, WP_091647785.1, WP_091647945.1, WP_091647691.1, WP_091650920.1, WP_091647648.1, WP_091648959.1, WP_091647645.1, WP_091649245.1, WP_091649592.1, WP_091648142.1, WP_091647321.1, WP_091648167.1, WP_091648431.1, WP_091648540.1, WP_091651777.1, WP_091650973.1, WP_091653175.1, WP_091648140.1